One subsystem of L_lactis_3A (DriesClose/Validation-PaRMMoSaHN), a genome-scale metabolic model of an organism or community that the file does not name: 33 reactions and 1 gene.

- ATP + CoA + Butyrate → PPi + H+ + AMP + Butyryl-CoA in the cytosol. Butanoate:CoA ligase (AMP-forming) (EC 6.2.1.2, 6.2.1.3), encoded by EABAIN_03965.
- ATP + CoA + Palmitate → PPi + H+ + AMP + Palmitoyl-CoA in the cytosol. Palmitate:CoA ligase (AMP-forming) (EC 6.2.1.2, 6.2.1.3), encoded by EABAIN_03965.
- ATP + CoA + fa1 → PPi + AMP + fa1coa in the cytosol. FACOAL140(ISO) (EC 6.2.1.2, 6.2.1.3), encoded by EABAIN_03965.
- ATP + CoA + fa4 → PPi + AMP + fa4coa in the cytosol. FACOAL150(anteiso) (EC 6.2.1.2, 6.2.1.3), encoded by EABAIN_03965.
- ATP + CoA + fa3 → PPi + AMP + fa3coa in the cytosol. FACOAL150(ISO) (EC 6.2.1.2, 6.2.1.3), encoded by EABAIN_03965.
- ATP + CoA + fa6 → PPi + AMP + fa6coa in the cytosol. FACOAL160(ISO) (EC 6.2.1.2, 6.2.1.3), encoded by EABAIN_03965.
- ATP + CoA + fa12 → PPi + AMP + fa12coa in the cytosol. FACOAL170(anteiso) (EC 6.2.1.2, 6.2.1.3), encoded by EABAIN_03965.
- ATP + CoA + fa11 → PPi + AMP + fa11coa in the cytosol. FACOAL170(ISO) (EC 6.2.1.2, 6.2.1.3), encoded by EABAIN_03965.
- ATP + CoA + Myristic acid → PPi + H+ + AMP + Myristoyl-CoA in the cytosol. acyl-coenzyme A ligase (EC 6.2.1.2, 6.2.1.3), encoded by EABAIN_03965.
- ATP [cytosol] + CoA [cytosol] + H+ [extracellular space] + Decanoate [extracellular space] → PPi [cytosol] + 2 H+ [cytosol] + AMP [cytosol] + Decanoyl-CoA [cytosol]. fatty-acid-CoA ligase (decanoate transport via vectoral Co-A coupling) (EC 6.2.1.2, 6.2.1.3), encoded by EABAIN_03965.
- ATP [cytosol] + CoA [cytosol] + H+ [extracellular space] + ddca [extracellular space] → PPi [cytosol] + 2 H+ [cytosol] + AMP [cytosol] + Lauroyl-CoA [cytosol]. fatty-acid-CoA ligase (dodecanoate transport via vectoral Co-A coupling) (EC 6.2.1.2, 6.2.1.3), encoded by EABAIN_03965.
- ATP [cytosol] + CoA [cytosol] + H+ [extracellular space] + Myristic acid [extracellular space] → PPi [cytosol] + 2 H+ [cytosol] + AMP [cytosol] + Myristoyl-CoA [cytosol]. fatty-acid-CoA ligase (tetradecanoate transport via vectoral Co-A coupling) (EC 6.2.1.2, 6.2.1.3), encoded by EABAIN_03965.
- ATP [cytosol] + CoA [cytosol] + H+ [extracellular space] + tetradecenoate [extracellular space] → PPi [cytosol] + H+ [cytosol] + AMP [cytosol] + Tetradecenoyl-CoA [cytosol]. fatty-acid-CoA ligase (tetradecenoate transport via vectoral Co-A coupling) (EC 6.2.1.2, 6.2.1.3), encoded by EABAIN_03965.
- ATP [cytosol] + CoA [cytosol] + H+ [extracellular space] + Palmitate [extracellular space] → PPi [cytosol] + 2 H+ [cytosol] + AMP [cytosol] + Palmitoyl-CoA [cytosol]. fatty-acid-CoA ligase (hexadecanoate transport via vectoral Co-A coupling) (EC 6.2.1.2, 6.2.1.3), encoded by EABAIN_03965.
- ATP [cytosol] + CoA [cytosol] + H+ [extracellular space] + hexadecenoate [extracellular space] → PPi [cytosol] + H+ [cytosol] + AMP [cytosol] + Hexadecenoyl-CoA [cytosol]. fatty-acid-CoA ligase (hexadecenoate transport via vectoral Co-A coupling) (EC 6.2.1.2, 6.2.1.3), encoded by EABAIN_03965.
- ATP [cytosol] + CoA [cytosol] + H+ [extracellular space] + ocdca [extracellular space] → PPi [cytosol] + 2 H+ [cytosol] + AMP [cytosol] + strcoa [cytosol]. fatty-acid-CoA ligase (octadecanoate transport via vectoral Co-A coupling) (EC 6.2.1.2, 6.2.1.3), encoded by EABAIN_03965.
- ATP [cytosol] + CoA [cytosol] + H+ [extracellular space] + octadecenoate [extracellular space] → PPi [cytosol] + H+ [cytosol] + AMP [cytosol] + Octadecenoyl-CoA [cytosol]. fatty-acid-CoA ligase (octadecenoate transport via vectoral Co-A coupling) (EC 6.2.1.2, 6.2.1.3), encoded by EABAIN_03965.
- ATP [cytosol] + CoA [cytosol] + H+ [extracellular space] + Hexanoate [extracellular space] → PPi [cytosol] + 2 H+ [cytosol] + AMP [cytosol] + Hexanoyl-CoA [cytosol]. fatty-acid-CoA ligase (hexanoate transport via vectoral Co-A coupling) (EC 6.2.1.2, 6.2.1.3), encoded by EABAIN_03965.
- ATP [cytosol] + CoA [cytosol] + H+ [extracellular space] + octanoate [extracellular space] → PPi [cytosol] + 2 H+ [cytosol] + AMP [cytosol] + Octanoyl-CoA [cytosol]. fatty-acid-CoA ligase (octanoate transport via vectoral Co-A coupling) (EC 6.2.1.2, 6.2.1.3), encoded by EABAIN_03965.
- ATP + CoA + octanoate → PPi + H+ + AMP + Octanoyl-CoA in the cytosol. octanoyl-CoA ligase (EC 6.2.1.2, 6.2.1.3), encoded by EABAIN_03965.
- ATP + CoA + octadecynoate → PPi + AMP + Octadecynoyl-CoA in the cytosol. fatty-acid--CoA ligase (octadecynoate) (EC 6.2.1.2, 6.2.1.3), encoded by EABAIN_03965.
- ATP + CoA + ocdca → PPi + H+ + AMP + strcoa in the cytosol. acyl-coenzyme A ligase (EC 6.2.1.2, 6.2.1.3), encoded by EABAIN_03965.
- ATP + CoA + ddca → PPi + H+ + AMP + Lauroyl-CoA in the cytosol. acyl-coenzyme A ligase (EC 6.2.1.2, 6.2.1.3), encoded by EABAIN_03965.
- ATP + CoA + Decanoate → PPi + H+ + AMP + Decanoyl-CoA in the cytosol. fatty-acid--CoA ligase (decanoate), peroxisomal (EC 6.2.1.2, 6.2.1.3), encoded by EABAIN_03965.
- ATP + CoA + Fatty acid (Iso-C16:1) ⇌ PPi + H+ + AMP + Iso-C16:1 CoA in the cytosol. fatty-acid--CoA ligase (Iso-C16:1) (EC 6.2.1.2, 6.2.1.3), encoded by EABAIN_03965.
- ATP + CoA + Fatty acid (Anteiso-C17:1) ⇌ PPi + H+ + AMP + Anteiso-C17:1 CoA in the cytosol. fatty-acid--CoA ligase (anteiso-C17:1) (EC 6.2.1.2, 6.2.1.3), encoded by EABAIN_03965.
- ATP + CoA + Fatty acid (Iso-C17:1) ⇌ PPi + H+ + AMP + Iso-C17:1 CoA in the cytosol. fatty-acid--CoA ligase (Iso-C17:1) (EC 6.2.1.2, 6.2.1.3), encoded by EABAIN_03965.
- ATP + CoA + fa1 → PPi + AMP + Iso-C14:0 CoA in the cytosol. fatty-acid--CoA ligase (Iso-C14:0) (EC 6.2.1.2, 6.2.1.3), encoded by EABAIN_03965.
- ATP + CoA + fa4 → PPi + AMP + Anteiso-C15:0 CoA in the cytosol. fatty-acid--CoA ligase (anteiso-C15:0) (EC 6.2.1.2, 6.2.1.3), encoded by EABAIN_03965.
- ATP + CoA + fa3 → PPi + AMP + Iso-C15:0 CoA in the cytosol. fatty-acid--CoA ligase (Iso-C15:0) (EC 6.2.1.2, 6.2.1.3), encoded by EABAIN_03965.
- ATP + CoA + fa6 → PPi + AMP + Iso-C16:0 CoA in the cytosol. fatty-acid--CoA ligase (Iso-C16:0) (EC 6.2.1.2, 6.2.1.3), encoded by EABAIN_03965.
- ATP + CoA + fa11 → PPi + AMP + Iso-C17:0 CoA in the cytosol. fatty-acid--CoA ligase (Iso-C17:0) (EC 6.2.1.2, 6.2.1.3), encoded by EABAIN_03965.
- ATP + CoA + Oleate → PPi + H+ + AMP + cis-octadec-9-enoyl-coa in the cytosol. acyl coa transferase (c18:1(c9)) (EC 6.2.1.2, 6.2.1.3), encoded by EABAIN_03965.

Subsystem: phosphatidylcholine acyl editing